De Novo Triacylglycerol Biosynthesis TG(20:3(8Z,11Z,14Z)/20:0/20:3(8Z,11Z,14Z)) (PW162311)

Organism: Bos taurus
Category: Metabolic
Propagated by homology from PW035980

Description
A triglyceride (TG, triacylglycerol, TAG, or triacylglyceride) is an ester derived from glycerol and three fatty acids. Triglycerides are the main constituents of body fat in humans and other animals, as well as vegetable fat. They are also present in the blood to enable the bidirectional transference of adipose fat and blood glucose from the liver, and are a major component of human skin oils. (Wikipedia) De novo biosynthesis of triglycerides is also known as the phosphatidic acid pathway, and it is mainly associated with the liver and adipose tissue. All membrane-localized enzymes are coloured dark green in the image. First, dihydroxyacetone phosphate (or glycerone phosphate) from glycolysis is used by the cytosolic enzyme glycerol-3-phosphate dehydrogenase [NAD(+)] to synthesize sn-glycerol 3-phosphate. Second, the mitochondrial outer membrane enzyme glycerol-3-phosphate acyltransferase esterifies an acyl-group to the sn-1 position of sn-glycerol 3-phosphate to form 1-acyl-sn-glycerol 3-phosphate (lysophosphatidic acid or LPA). The next three steps are localized to the endoplasmic reticulum membrane. The enzyme 1-acyl-sn-glycerol-3-phosphate acyltransferase converts LPA into phosphatidic acid (1,2-diacyl-sn-glycerol 3-phosphate) by esterifying an acyl-group to the sn-2 position of the glycerol backbone. Next, magnesium-dependent phosphatidate phosphatase catalyzes the conversion of phosphatidic acid into diacylglycerol. Last, the enzyme diacylglycerol O-acyltransferase synthesizes triacylglycerol from diacylglycerol and a fatty acyl-CoA.

Proteins
Glycerol-3-phosphate dehydrogenase [NAD(+)], cytoplasmic (GPD1, Q5EA88)

Metabolites
Coenzyme A; DG(20:3(8Z,11Z,14Z)/20:0/0:0); Dihomo-γ-Linolenoyl-CoA; Dihydroxyacetone phosphate; Eicosanoyl-CoA; Glycerol 3-phosphate; Hydrogen Ion; LysoPA(20:3(8Z,11Z,14Z)/0:0); NAD; NADH; PA(20:3(8Z,11Z,14Z)/20:0); Phosphate; TG(20:3(8Z,11Z,14Z)/20:0/20:3(8Z,11Z,14Z)); Water

Reactions among these elements
1. Dihydroxyacetone phosphate + NADH => Glycerol 3-phosphate + NAD; catalyst: Glycerol-3-phosphate dehydrogenase [NAD(+)], cytoplasmic (GPD1)
2. Dihomo-γ-Linolenoyl-CoA + Glycerol 3-phosphate => Coenzyme A + LysoPA(20:3(8Z,11Z,14Z)/0:0); catalyst: Glycerol-3-phosphate acyltransferase (GNPAT)
3. LysoPA(20:3(8Z,11Z,14Z)/0:0) + Eicosanoyl-CoA => Coenzyme A + PA(20:3(8Z,11Z,14Z)/20:0); catalyst: 1-Acyl-sn-glycerol-3-phosphate acyltransferase
4. PA(20:3(8Z,11Z,14Z)/20:0) + Water => DG(20:3(8Z,11Z,14Z)/20:0/0:0) + Phosphate; catalyst: Phosphatidate phosphatase
5. DG(20:3(8Z,11Z,14Z)/20:0/0:0) + Dihomo-γ-Linolenoyl-CoA => TG(20:3(8Z,11Z,14Z)/20:0/20:3(8Z,11Z,14Z)) + Coenzyme A; catalyst: Diacylglycerol O-acyltransferase